L-phenylalanine biosynthesis I in an organism or community that the file does not name
Subsystem of 376_genome (pavan-kumar-s/community_modelling), a genome-scale metabolic model of an organism or community that the file does not name. It holds 4 reactions and 3 genes.

1. L-Tryptophan:2-oxoglutarate aminotransferase (rxn00483_c0), EC 2.6.1.1, 2.6.1.57, 2.6.1.27
   2-Oxoglutarate + L-Tryptophan <-> L-Glutamate + Indolepyruvate  (cytosol)
   Genes: NODE_1_1491971_1493128

2. L-Phenylalanine:2-oxoglutarate aminotransferase (rxn00493_c0), EC 2.6.1.1, 2.6.1.57, 2.6.1.27
   2-Oxoglutarate + L-Phenylalanine <-> L-Glutamate + Phenylpyruvate  (cytosol)
   Genes: NODE_1_1491971_1493128 or NODE_10_140831_141982

3. 5-Hydroxy-L-tryptophan:2-oxoglutarate aminotransferase (rxn01947_c0), EC 2.6.1.1, 2.6.1.57, 2.6.1.27
   2-Oxoglutarate + 5-Hydroxy-L-tryptophan <-> L-Glutamate + 5-Hydroxyindolepyruvate  (cytosol)
   Genes: NODE_1_1491971_1493128

4. Chorismate pyruvatemutase (rxn01256_c0), EC 5.4.99.5
   Chorismate -> Prephenate  (cytosol)
   Genes: NODE_10_143290_144060

Genes: NODE_1_1491971_1493128, NODE_10_140831_141982, NODE_10_143290_144060